Cardiolipin Biosynthesis CL(i-12:0/15:0/i-16:0/20:0) (SMP0679749)

Organism: Rattus norvegicus
Category: Metabolite Pathway / Metabolic
Propagated by homology from SMP0232529

Description:
Cardiolipin (CL) is an important component of the inner mitochondrial membrane where it constitutes about 20% of the total lipid composition. It is essential for the optimal function of numerous enzymes that are involved in mitochondrial energy metabolism (Wikipedia). Cardiolipin biosynthesis occurs mainly in the mitochondria, but there also exists an alternative synthesis route for CDP-diacylglycerol that takes place in the endoplasmic reticulum. This second route may supplement this pathway. All membrane-localized enzymes are coloured dark green in the image. First, dihydroxyacetone phosphate (or glycerone phosphate) from glycolysis is used by the cytosolic enzyme glycerol-3-phosphate dehydrogenase [NAD(+)] to synthesize sn-glycerol 3-phosphate. Second, the mitochondrial outer membrane enzyme glycerol-3-phosphate acyltransferase esterifies an acyl-group to the sn-1 position of sn-glycerol 3-phosphate to form 1-acyl-sn-glycerol 3-phosphate (lysophosphatidic acid or LPA). Third, the enzyme 1-acyl-sn-glycerol-3-phosphate acyltransferase converts LPA into phosphatidic acid (PA or 1,2-diacyl-sn-glycerol 3-phosphate) by esterifying an acyl-group to the sn-2 position of the glycerol backbone. PA is then transferred to the inner mitochondrial membrane to continue cardiolipin synthesis. Fourth, magnesium-dependent phosphatidate cytidylyltransferase catalyzes the conversion of PA into CDP-diacylglycerol. Fifth, CDP-diacylglycerol--glycerol-3-phosphate 3-phosphatidyltransferase synthesizes phosphatidylglycerophosphate (PGP). Sixth, phosphatidylglycerophosphatase and protein-tyrosine phosphatase dephosphorylates PGP to form phosphatidylglycerol (PG). Last, cardiolipin synthase catalyzes the synthesis of cardiolipin by transferring a phosphatidyl group from a second CDP-diacylglycerol to PG. It requires a divalent metal cation cofactor.

References:
PMID 15057822, PMID 22673903, PMID 15489334, PMID 15632090